Galactose metabolism - Mesorhizobium ciceri CC1192
KEGG pathway mcic00052
Organism: Mesorhizobium ciceri CC1192 (Prokaryotes > Bacteria > Alphaproteobacteria > Mesorhizobium)
Derived from the reference map by orthology, which does not show that the pathway is active here.
Class: Metabolism > Carbohydrate metabolism

[Galactonate degradation, De Ley-Doudoroff pathway, galactonate => glycerate-3P (module M00552, complete in this genome)]
1. D-Galactonate => 2-Dehydro-3-deoxy-D-galactonate. D-Galactonate <=> 2-Dehydro-3-deoxy-D-galactonate + H2O (R03033, EC 4.2.1.6). Catalysed by galactonate dehydratase: A4R28_26830, A4R28_15635.
2. 2-Dehydro-3-deoxy-D-galactonate => 2-Dehydro-3-deoxy-6-phospho-D-galactonate. ATP + 2-Dehydro-3-deoxy-D-galactonate <=> ADP + 2-Dehydro-3-deoxy-6-phospho-D-galactonate (R03387, EC 2.7.1.58). Catalysed by 2-dehydro-3-deoxygalactonokinase: A4R28_24740.
3. 2-Dehydro-3-deoxy-6-phospho-D-galactonate => D-Glyceraldehyde 3-phosphate. 2-Dehydro-3-deoxy-6-phospho-D-galactonate <=> Pyruvate + D-Glyceraldehyde 3-phosphate (R01064, EC 4.1.2.21). Catalysed by 2-dehydro-3-deoxyphosphogalactonate aldolase: A4R28_24745.
4. D-Glyceraldehyde 3-phosphate => 3-Phospho-D-glyceroyl phosphate. D-Glyceraldehyde 3-phosphate + Orthophosphate + NAD+ <=> 3-Phospho-D-glyceroyl phosphate + NADH + H+ (R01061, EC 1.2.1.12). Catalysed by glyceraldehyde 3-phosphate dehydrogenase (phosphorylating): gapA (A4R28_19710).
5. 3-Phospho-D-glyceroyl phosphate => 3-Phospho-D-glycerate. ATP + 3-Phospho-D-glycerate <=> ADP + 3-Phospho-D-glyceroyl phosphate (R01512, EC 2.7.2.3). Catalysed by phosphoglycerate kinase: pgk (A4R28_19720).

[UDP-Galf biosynthesis, UDP-Glc => UDP-Galf (module M01004, complete in this genome)]
1. UDP-glucose <=> UDP-alpha-D-galactose (R00291, EC 5.1.3.2). Catalysed by UDP-glucose 4-epimerase: A4R28_28835.
2. UDP-alpha-D-galactose <=> UDP-alpha-D-galactofuranose (R00505, EC 5.4.99.9). Catalysed by UDP-galactopyranose mutase: A4R28_32510.

[Further reactions]
* D-Galactose <=> alpha-D-Galactose (R10619, EC 5.1.3.3). Catalysed by aldose 1-epimerase: A4R28_26855, A4R28_01020, A4R28_09590.
* Galactitol => D-Tagatose. Galactitol + NAD+ <=> D-Tagatose + NADH + H+ (R02928, EC 1.1.1.16). Catalysed by galactitol 2-dehydrogenase / sorbitol dehydrogenase: A4R28_25635.
* D-Tagatose <=> D-Tagatose 6-phosphate. ATP + D-Tagatose <=> ADP + D-Tagatose 6-phosphate (R02927, EC 2.7.1.101). Catalysed by tagatose kinase: A4R28_29355.
* D-Tagatose 6-phosphate <=> D-Tagatose 1,6-bisphosphate. D-Tagatose 6-phosphate + ATP <=> D-Tagatose 1,6-bisphosphate + ADP (R03236, EC 2.7.1.11). Catalysed by ATP-dependent phosphofructokinase / diphosphate-dependent phosphofructokinase: A4R28_26310.
* D-Tagatose 6-phosphate <=> D-Fructose 6-phosphate (R11623, EC 5.1.3.40). Catalysed by D-tagatose 6-phosphate 4-epimerase: A4R28_29350.
* Galactitol => Galactitol 1-phosphate. Galactitol + Protein N(pi)-phospho-L-histidine <=> Galactitol 1-phosphate + Protein histidine (R05570, EC 2.7.1.200). Catalysed by galactitol PTS system EIIA component: A4R28_29140; galactitol PTS system EIIB component: A4R28_29135; galactitol PTS system EIIC component: A4R28_29145.
* D-Galactose => D-Galactono-1,4-lactone. D-Galactose + NAD+ <=> D-Galactono-1,4-lactone + NADH + H+ (R01094, EC 1.1.1.48). Catalysed by D-galactose 1-dehydrogenase: A4R28_08495; galactose dehydrogenase: A4R28_24735.
* D-Galactose => D-Galactono-1,4-lactone. D-Galactose + NADP+ <=> D-Galactono-1,4-lactone + NADPH + H+ (R01097, EC 1.1.1.120, 1.1.1.48). Catalysed by D-galactose 1-dehydrogenase: A4R28_08495; galactose dehydrogenase: A4R28_24735.
* alpha-D-Glucose <=> alpha-D-Glucose 6-phosphate. ATP + alpha-D-Glucose <=> ADP + alpha-D-Glucose 6-phosphate (R01786, EC 2.7.1.2). Catalysed by glucokinase: A4R28_24630; glucokinase: A4R28_01150.
* alpha-D-Galactosyl-(1->3)-1D-myo-inositol <=> D-Galactose + myo-Inositol. alpha-D-Galactosyl-(1->3)-1D-myo-inositol + H2O <=> myo-Inositol + D-Galactose (R01194, EC 3.2.1.22). Catalysed by alpha-galactosidase: A4R28_28970, A4R28_28995.
* Raffinose => Sucrose. Raffinose + H2O <=> D-Galactose + Sucrose (R01103, EC 3.2.1.22). Catalysed by alpha-galactosidase: A4R28_28970, A4R28_28995.
* Sucrose => D-Glucose + D-Fructose. Sucrose + H2O <=> D-Fructose + D-Glucose (R00801, EC 3.2.1.20). Catalysed by alpha-glucosidase: A4R28_26400, A4R28_02390.
* Melibiose => D-Galactose + D-Glucose. Melibiose + H2O <=> D-Galactose + D-Glucose (R01101, EC 3.2.1.22). Catalysed by alpha-galactosidase: A4R28_28970, A4R28_28995.
* Stachyose => D-Galactose + Raffinose. Stachyose + H2O <=> Raffinose + D-Galactose (R03634, EC 3.2.1.22). Catalysed by alpha-galactosidase: A4R28_28970, A4R28_28995.
* D-Gal alpha 1->6D-Gal alpha 1->6D-Glucose => Melibiose + D-Galactose. D-Gal alpha 1->6D-Gal alpha 1->6D-Glucose + H2O <=> D-Galactose + Melibiose (R05549, EC 3.2.1.22). Catalysed by alpha-galactosidase: A4R28_28970, A4R28_28995.
* D-Glucose 1-phosphate <=> UDP-glucose. UTP + D-Glucose 1-phosphate <=> Diphosphate + UDP-glucose (R00289, EC 2.7.7.9). Catalysed by UTP--glucose-1-phosphate uridylyltransferase: A4R28_27240, A4R28_17260.
* D-Glucose 1-phosphate <=> alpha-D-Glucose 6-phosphate (R00959, EC 5.4.2.2). Catalysed by phosphoglucomutase: A4R28_02380; phosphomannomutase / phosphoglucomutase: A4R28_33035, A4R28_02450.
* 3-beta-D-Galactosyl-sn-glycerol <=> Glycerol + D-Galactose. 3-beta-D-Galactosyl-sn-glycerol + H2O <=> D-Galactose + Glycerol (R01104, EC 3.2.1.22). Catalysed by alpha-galactosidase: A4R28_28970, A4R28_28995.
* Epimelibiose <=> D-Mannose + D-Galactose. Epimelibiose + H2O <=> D-Mannose + D-Galactose (R01329, EC 3.2.1.22). Catalysed by alpha-galactosidase: A4R28_28970, A4R28_28995.
* Melibiitol <=> D-Sorbitol + D-Galactose. Melibiitol + H2O <=> D-Sorbitol + D-Galactose (R02926, EC 3.2.1.22). Catalysed by alpha-galactosidase: A4R28_28970, A4R28_28995.

[Modules complete in this genome]
* Galactonate degradation, De Ley-Doudoroff pathway, galactonate => glycerate-3P (M00552)
* UDP-Galf biosynthesis, UDP-Glc => UDP-Galf (M01004)
